AGORA2 Staphylococcus aureus M0350: genome-scale metabolic model of Staphylococcus aureus M0350 (version 2.01)
AGORA2 reconstructs the metabolism of human-associated microbes: drafts from KBase/ModelSEED refined with the DEMETER pipeline (Heinken et al. 2023, PMID 36658342).

The model has 1409 reactions, 1171 metabolites and 826 genes. Metabolites by compartment: cytosol 1005, extracellular space 166.

Subsystems (reactions, genes):
- Transport, extracellular: 190, 146
- Exchange/demand reaction: 183, 112
- Glycerophospholipid metabolism: 160, 22
- Fatty acid synthesis: 124, 11
- Cell wall biosynthesis: 74, 33
- Nucleotide interconversion: 67, 30
- Valine, leucine, and isoleucine metabolism: 33, 26
- Glycolysis/gluconeogenesis: 33, 33
- Ubiquinone and other terpenoid-quinone biosynthesis: 24, 12
- Arginine and proline metabolism: 24, 25
- Folate metabolism: 24, 18
- Pyrimidine synthesis: 23, 14
- Pyruvate metabolism: 22, 26
- Glycine, serine, alanine, and threonine metabolism: 22, 23
- Citric acid cycle: 21, 21
- Pentose phosphate pathway: 20, 19
- Methionine and cysteine metabolism: 19, 20
- Peptide metabolism: 18, 3
- Histidine metabolism: 17, 16
- Reactions with no subsystem: 15, 20
- Vitamin B2 metabolism: 14, 13
- Aminosugar metabolism: 13, 16
- Thiamine metabolism: 12, 9
- Vitamin B12 metabolism: 11, 3
- CoA synthesis: 11, 10
- Purine synthesis: 11, 12
- Phenylalanine metabolism: 11, 11
- Purine catabolism: 10, 9
- Heme synthesis: 10, 10
- Pyrimidine catabolism: 10, 4
- NAD metabolism: 10, 8
- Galactose metabolism: 9, 6
- Tryptophan metabolism: 9, 14
- Fatty acid oxidation: 9, 8
- Lysine metabolism: 8, 8
- Alanine and aspartate metabolism: 8, 8
- Terpenoid backbone biosynthesis: 8, 5
- Drug metabolism: 7, 4
- Glutamate metabolism: 7, 8
- Glyoxylate and dicarboxylate metabolism: 7, 9
- Glutathione metabolism: 6, 4
- Urea cycle: 6, 7
- Cholesterol metabolism: 6, 5
- Fructose and mannose metabolism: 6, 6
- Propanoate metabolism: 5, 7
- Butanoate metabolism: 5, 5
- Squalene and cholesterol synthesis: 5, 5
- Starch and sucrose metabolism: 5, 3
- Unassigned: 5, 4
- Beta-alanine metabolism: 4, 3
- Nucleotide salvage pathway: 4, 4
- Biotin metabolism: 4, 5
- Pentose and glucuronate interconversions: 3, 3
- Tetrahydrobiopterin metabolism: 3, 2
- Naphthalene degradation: 3, 1
- Inositol phosphate metabolism: 3, 1
- Tyrosine metabolism: 3, 4
- ROS detoxification: 3, 8
- Polycyclic aromatic hydrocarbon degradation: 2, 1
- Vitamin B6 metabolism: 2, 3
- Aminobenzoate degradation: 2, 2
- Methane metabolism: 2, 2
- Oxidative phosphorylation: 2, 5
- tRNA Charging: 2, 2
- Nitrogen metabolism: 2, 1
- Sulfur metabolism: 2, 4
- Benzoate degradation: 1, 1
- Miscellaneous: 1, 0
- Selenoamino acid metabolism: 1, 1
- Biosynthesis of siderophore group nonribosomal peptides: 1, 1
- Lipoate metabolism: 1, 2
- Others: 1, 1